# Biosynthesis of secondary metabolites - Streptococcus agalactiae COH1 (part 2 of 2)
KEGG pathway sagt01110
Organism: Streptococcus agalactiae COH1 (Prokaryotes > Bacteria > Bacilli > Streptococcus)
The steps and any description are KEGG's general ones. This genome's genes are matched to them by orthology.

Further reactions:
L-Cystathionine <=> L-Homocysteine. L-Cystathionine + H2O <=> L-Homocysteine + Ammonia + Pyruvate (R01286, EC 4.4.1.13). Catalysed by cysteine-S-conjugate beta-lyase: GBSCOH1_1437.
L-Homocysteine <=> L-Methionine. 5-Methyltetrahydrofolate + L-Homocysteine <=> Tetrahydrofolate + L-Methionine (R00946, EC 2.1.1.13). Catalysed by methionine synthase / methylenetetrahydrofolate reductase (NADH): GBSCOH1_1849.
2-Oxo-5-methylthiopentanoic acid <=> Homomethionine. 2-Oxo-5-methylthiopentanoic acid + L-Amino acid <=> Homomethionine + 2-Oxo acid (R08622, EC 2.6.1.-). Catalysed by branched-chain amino acid aminotransferase: GBSCOH1_1058.
L-Homocysteine <=> L-Methionine. 5-Methyltetrahydropteroyltri-L-glutamate + L-Homocysteine <=> Tetrahydropteroyltri-L-glutamate + L-Methionine (R04405, EC 2.1.1.14). Catalysed by 5-methyltetrahydropteroyltriglutamate--homocysteine methyltransferase: GBSCOH1_1850.
L-Homocysteine <=> L-Methionine. S-Methyl-L-methionine + L-Homocysteine <=> 2 L-Methionine (R11063, EC 2.1.1.10). Catalysed by homocysteine S-methyltransferase: GBSCOH1_1166.
D-Glycerate <=> 2-Phospho-D-glycerate. D-Glycerate + ATP <=> 2-Phospho-D-glycerate + ADP (R08572, EC 2.7.1.165). Catalysed by glycerate 2-kinase: GBSCOH1_0720.
2-Phospho-D-glycerate <=> Phosphoenolpyruvate. 2-Phospho-D-glycerate <=> Phosphoenolpyruvate + H2O (R00658, EC 4.2.1.11). Catalysed by enolase 1/2/3: GBSCOH1_0549.
2-Phospho-D-glycerate <=> 3-Phospho-D-glycerate (R01518, EC 5.4.2.11). Catalysed by 2,3-bisphosphoglycerate-dependent phosphoglycerate mutase: GBSCOH1_0690.
Ammonia <=> Carbamoyl phosphate. ATP + Ammonia + HCO3- <=> ADP + Carbamoyl phosphate + H2O (R00150, EC 2.7.2.2). Catalysed by carbamate kinase: GBSCOH1_1925, GBSCOH1_1995.
Ammonia <=> L-Glutamine. L-Glutamine + H2O <=> L-Glutamate + Ammonia (R00256, EC 6.3.5.5). Catalysed by carbamoyl-phosphate synthase large subunit: GBSCOH1_0952, GBSCOH1_1223; carbamoyl-phosphate synthase small subunit: GBSCOH1_0953, GBSCOH1_1224.
L-Proline <=> (S)-1-Pyrroline-5-carboxylate. L-Proline + NAD+ <=> (S)-1-Pyrroline-5-carboxylate + NADH + H+ (R01248, EC 1.5.1.2). Catalysed by pyrroline-5-carboxylate reductase: GBSCOH1_0175.
L-Proline <=> (S)-1-Pyrroline-5-carboxylate. L-Proline + NADP+ <=> (S)-1-Pyrroline-5-carboxylate + NADPH + H+ (R01251, EC 1.5.1.2). Catalysed by pyrroline-5-carboxylate reductase: GBSCOH1_0175.
ATP + Glycerol <=> ADP + sn-Glycerol 3-phosphate (R00847, EC 2.7.1.30). Catalysed by glycerol kinase: GBSCOH1_0255.
Links Glycerol and Glycerone. Glycerol + NAD+ <=> Glycerone + NADH + H+ (R01034, EC 1.1.1.6). Catalysed by glycerol dehydrogenase: GBSCOH1_0314.
Phosphatidate <=> CDP-diacylglycerol. CTP + Phosphatidate <=> Diphosphate + CDP-diacylglycerol (R01799, EC 2.7.7.41). Catalysed by phosphatidate cytidylyltransferase: GBSCOH1_1708.
Phosphatidate <=> 1-Acyl-sn-glycerol 3-phosphate. Phosphatidate + CoA <=> 1-Acyl-sn-glycerol 3-phosphate + Acyl-CoA (R02241, EC 2.3.1.51). Catalysed by 1-acyl-sn-glycerol-3-phosphate acyltransferase: GBSCOH1_0707.
1,2-Diacyl-sn-glycerol <=> Phosphatidate. ATP + 1,2-Diacyl-sn-glycerol <=> ADP + Phosphatidate (R02240, EC 2.7.1.107). Catalysed by diacylglycerol kinase (ATP): GBSCOH1_0776.
ADP <=> ATP. ATP + NDP <=> ADP + Nucleoside triphosphate (R00331, EC 2.7.4.6). Catalysed by nucleoside-diphosphate kinase: GBSCOH1_0827.
L-Glutamate 5-semialdehyde <=> L-Glutamyl 5-phosphate. L-Glutamate 5-semialdehyde + Orthophosphate + NADP+ <=> L-Glutamyl 5-phosphate + NADPH + H+ (R03313, EC 1.2.1.41). Catalysed by glutamate-5-semialdehyde dehydrogenase: GBSCOH1_0267.
sn-Glycerol 3-phosphate <=> Glycerone phosphate. sn-Glycerol 3-phosphate + NAD+ <=> Glycerone phosphate + NADH + H+ (R00842, EC 1.1.1.94). Catalysed by glycerol-3-phosphate dehydrogenase (NAD(P)+): GBSCOH1_0385.
sn-Glycerol 3-phosphate <=> Glycerone phosphate. sn-Glycerol 3-phosphate + NADP+ <=> Glycerone phosphate + NADPH + H+ (R00844, EC 1.1.1.94). Catalysed by glycerol-3-phosphate dehydrogenase (NAD(P)+): GBSCOH1_0385.
sn-Glycerol 3-phosphate <=> Glycerone phosphate. sn-Glycerol 3-phosphate + Oxygen <=> Glycerone phosphate + Hydrogen peroxide (R00846, EC 1.1.3.21). Catalysed by alpha-glycerophosphate oxidase: GBSCOH1_0256.
sn-Glycerol 3-phosphate <=> 1-Acyl-sn-glycerol 3-phosphate. Acyl phosphate + sn-Glycerol 3-phosphate <=> 1-Acyl-sn-glycerol 3-phosphate + Orthophosphate (R12241, EC 2.3.1.275). Catalysed by acyl phosphate:glycerol-3-phosphate acyltransferase: GBSCOH1_1061.
D-Ribulose 5-phosphate <=> D-Xylulose 5-phosphate (R01529, EC 5.1.3.1). Catalysed by ribulose-phosphate 3-epimerase: GBSCOH1_1622.
D-Fructose 6-phosphate <=> D-Fructose 1,6-bisphosphate. ATP + D-Fructose 6-phosphate <=> ADP + D-Fructose 1,6-bisphosphate (R00756, EC 2.7.1.11). Catalysed by 6-phosphofructokinase 1: GBSCOH1_0841.
D-Fructose 1,6-bisphosphate <=> Glycerone phosphate + D-Glyceraldehyde 3-phosphate (R01068, EC 4.1.2.13). Catalysed by fructose-bisphosphate aldolase, class II: GBSCOH1_0128.
D-Glyceraldehyde 3-phosphate <=> Glycerone phosphate (R01015, EC 5.3.1.1). Catalysed by triosephosphate isomerase (TIM): GBSCOH1_0689.
D-Glyceraldehyde 3-phosphate <=> 3-Phospho-D-glyceroyl phosphate. D-Glyceraldehyde 3-phosphate + Orthophosphate + NAD+ <=> 3-Phospho-D-glyceroyl phosphate + NADH + H+ (R01061, EC 1.2.1.12). Catalysed by glyceraldehyde 3-phosphate dehydrogenase (phosphorylating): GBSCOH1_1614.
D-Glyceraldehyde 3-phosphate + D-Fructose 6-phosphate <=> D-Erythrose 4-phosphate + D-Xylulose 5-phosphate. D-Fructose 6-phosphate + D-Glyceraldehyde 3-phosphate <=> D-Erythrose 4-phosphate + D-Xylulose 5-phosphate (R01067, EC 2.2.1.1). Catalysed by transketolase: GBSCOH1_0198, GBSCOH1_0199, GBSCOH1_0260.
D-Glyceraldehyde 3-phosphate + Sedoheptulose 7-phosphate <=> D-Xylulose 5-phosphate + D-Ribose 5-phosphate. Sedoheptulose 7-phosphate + D-Glyceraldehyde 3-phosphate <=> D-Ribose 5-phosphate + D-Xylulose 5-phosphate (R01641, EC 2.2.1.1). Catalysed by transketolase: GBSCOH1_0198, GBSCOH1_0199, GBSCOH1_0260.
D-Ribose 5-phosphate <=> 5-Phospho-alpha-D-ribose 1-diphosphate. ATP + D-Ribose 5-phosphate <=> AMP + 5-Phospho-alpha-D-ribose 1-diphosphate (R01049, EC 2.7.6.1). Catalysed by ribose-phosphate pyrophosphokinase: GBSCOH1_0017, GBSCOH1_1003.
D-Ribose 5-phosphate <=> D-Ribulose 5-phosphate (R01056, EC 5.3.1.6). Catalysed by ribose 5-phosphate isomerase A: GBSCOH1_1089.
D-Glyceraldehyde 3-phosphate + Sedoheptulose 7-phosphate <=> D-Erythrose 4-phosphate + D-Fructose 6-phosphate. Sedoheptulose 7-phosphate + D-Glyceraldehyde 3-phosphate <=> D-Erythrose 4-phosphate + D-Fructose 6-phosphate (R08575, EC 2.2.1.2). Catalysed by transaldolase: GBSCOH1_1656.
D-Fructose 6-phosphate <=> D-Fructose 1,6-bisphosphate. D-Fructose 1,6-bisphosphate + H2O <=> D-Fructose 6-phosphate + Orthophosphate (R00762, EC 3.1.3.11). Catalysed by fructose-1,6-bisphosphatase III: GBSCOH1_0500.
2-Oxoadipate <=> Glutaryl-CoA. 2-Oxoadipate + CoA + NAD+ <=> Glutaryl-CoA + CO2 + NADH + H+ (R01933, EC 1.2.1.-). Catalysed by dihydrolipoyl dehydrogenase: GBSCOH1_0808.
Deacetylcephalosporin C <=> Cephalosporin C. Cephalosporin C + H2O <=> Deacetylcephalosporin C + Acetate (R03062, EC 3.1.1.41). Catalysed by cephalosporin-C deacetylase: GBSCOH1_0040.
L-Arginine <=> L-Citrulline. L-Arginine + H2O <=> L-Citrulline + Ammonia (R00552, EC 3.5.3.6). Catalysed by arginine deiminase: GBSCOH1_1990.
D-Glucose 1-phosphate <=> alpha-D-Glucose 6-phosphate (R00959, EC 5.4.2.2). Catalysed by phosphoglucomutase: GBSCOH1_0476, GBSCOH1_0975.
alpha-D-Glucose 6-phosphate <=> beta-D-Glucose 6-phosphate (R02739, EC 5.3.1.9). Catalysed by glucose-6-phosphate isomerase: GBSCOH1_0380.
alpha-D-Glucose 6-phosphate <=> beta-D-Fructose 6-phosphate (R02740, EC 5.3.1.9). Catalysed by glucose-6-phosphate isomerase: GBSCOH1_0380.
alpha-D-Glucose 6-phosphate <=> D-Fructose 6-phosphate (R13199, EC 5.3.1.9). Catalysed by glucose-6-phosphate isomerase: GBSCOH1_0380.
D-Glucose 1-phosphate <=> D-Glucose 6-phosphate (R08639, EC 5.4.2.2). Catalysed by phosphoglucomutase: GBSCOH1_0476, GBSCOH1_0975.
D-Glucose 6-phosphate <=> D-Glucose. ATP + D-Glucose <=> ADP + D-Glucose 6-phosphate (R00299, EC 2.7.1.2). Catalysed by glucokinase: GBSCOH1_0455.
D-Glucose 6-phosphate <=> D-Fructose 6-phosphate (R00771, EC 5.3.1.9). Catalysed by glucose-6-phosphate isomerase: GBSCOH1_0380.
1D-myo-Inositol 3-phosphate <=> myo-Inositol. 1D-myo-Inositol 3-phosphate + H2O <=> myo-Inositol + Orthophosphate (R01187, EC 3.1.3.25). Catalysed by myo-inositol-1(or 4)-monophosphatase: GBSCOH1_0913.
Starch <=> D-Glucose 1-phosphate. Starch + Orthophosphate <=> Amylose + D-Glucose 1-phosphate (R02111, EC 2.4.1.1). Catalysed by glycogen phosphorylase: GBSCOH1_1313; 4-alpha-glucanotransferase: GBSCOH1_1314; pullulanase: GBSCOH1_0777.
Starch <=> Maltose + Dextrin. Starch <=> Dextrin + Maltose (R02112, EC 3.2.1.1). Catalysed by alpha-amylase: GBSCOH1_0635.
Maltodextrin <=> Maltose. Maltodextrin + H2O <=> Maltose (R11262, EC 3.2.1.1). Catalysed by alpha-amylase: GBSCOH1_0635.
L-Threonine <=> Glycine. L-Threonine <=> Glycine + Acetaldehyde (R00751, EC 4.1.2.48). Catalysed by threonine aldolase: GBSCOH1_1602.
Penicillin <=> Penicilloic acid. Penicillin + H2O <=> Penicilloic acid (R06363, EC 3.5.2.6). Catalysed by beta-lactamase class A: GBSCOH1_0722.
Aminofructose 6-phosphate <=> Iminoerythrose 4-phosphate. Aminofructose 6-phosphate + D-Ribose 5-phosphate <=> Iminoerythrose 4-phosphate + Sedoheptulose 7-phosphate (R06590, EC 2.2.1.1). Catalysed by transketolase: GBSCOH1_0198, GBSCOH1_0199, GBSCOH1_0260.
AMP <=> ADP. ATP + AMP <=> 2 ADP (R00127, EC 2.7.4.3). Catalysed by adenylate kinase: GBSCOH1_0079.
IMP <=> 1-(5'-Phosphoribosyl)-5-formamido-4-imidazolecarboxamide. IMP + H2O <=> 1-(5'-Phosphoribosyl)-5-formamido-4-imidazolecarboxamide (R01127, EC 3.5.4.10). Catalysed by phosphoribosylaminoimidazolecarboxamide formyltransferase / IMP cyclohydrolase: GBSCOH1_0029.
IMP <=> Xanthosine 5'-phosphate. IMP + NAD+ + H2O <=> Xanthosine 5'-phosphate + NADH + H+ (R01130, EC 1.1.1.205). Catalysed by IMP dehydrogenase: GBSCOH1_1986.
Xanthosine 5'-phosphate <=> Xanthine. Xanthosine 5'-phosphate + Diphosphate <=> Xanthine + 5-Phospho-alpha-D-ribose 1-diphosphate (R02142, EC 2.4.2.22, 2.4.2.8). Catalysed by hypoxanthine phosphoribosyltransferase: GBSCOH1_0014; xanthine phosphoribosyltransferase: GBSCOH1_0991.
Xanthosine 5'-phosphate <=> Xanthosine. Xanthosine 5'-phosphate + H2O <=> Xanthosine + Orthophosphate (R02719, EC 3.1.3.5). Catalysed by 5'-nucleotidase: GBSCOH1_1193.
Xanthosine <=> Xanthine. Xanthosine + Orthophosphate <=> Xanthine + alpha-D-Ribose 1-phosphate (R02297, EC 2.4.2.1). Catalysed by purine-nucleoside phosphorylase: GBSCOH1_1086; purine-nucleoside phosphorylase: GBSCOH1_1084.
L-Asparagine <=> L-Aspartate. ATP + L-Aspartate + Ammonia <=> AMP + Diphosphate + L-Asparagine (R00483, EC 6.3.1.1). Catalysed by aspartate--ammonia ligase: GBSCOH1_0434.
L-Asparagine <=> L-Aspartate. L-Asparagine + H2O <=> L-Aspartate + Ammonia (R00485, EC 3.5.1.1). Catalysed by L-asparaginase: GBSCOH1_1530.
(S)-Lactate <=> Pyruvate. (S)-Lactate + NAD+ <=> Pyruvate + NADH + H+ (R00703, EC 1.1.1.27). Catalysed by L-lactate dehydrogenase: GBSCOH1_0129, GBSCOH1_0858.
Ethanol <=> Acetaldehyde. Ethanol + NAD+ <=> Acetaldehyde + NADH + H+ (R00754, EC 1.1.1.1). Catalysed by acetaldehyde dehydrogenase / alcohol dehydrogenase: GBSCOH1_0053; alcohol dehydrogenase, propanol-preferring: GBSCOH1_0054.
5-Phosphoribosylamine <=> 5-Phospho-alpha-D-ribose 1-diphosphate. 5-Phosphoribosylamine + Diphosphate + L-Glutamate <=> L-Glutamine + 5-Phospho-alpha-D-ribose 1-diphosphate + H2O (R01072, EC 2.4.2.14). Catalysed by amidophosphoribosyltransferase: GBSCOH1_0025.
L-Leucine <=> 4-Methyl-2-oxopentanoate. L-Leucine + 2-Oxoglutarate <=> 4-Methyl-2-oxopentanoate + L-Glutamate (R01090, EC 2.6.1.42). Catalysed by branched-chain amino acid aminotransferase: GBSCOH1_1058.
beta-D-Glucose <=> beta-D-Glucose 6-phosphate. ATP + beta-D-Glucose <=> ADP + beta-D-Glucose 6-phosphate (R01600, EC 2.7.1.2). Catalysed by glucokinase: GBSCOH1_0455.
Apo-[acyl-carrier protein] <=> Acyl-carrier protein. CoA + Apo-[acyl-carrier protein] <=> Adenosine 3',5'-bisphosphate + Acyl-carrier protein (R01625, EC 2.7.8.7). Catalysed by holo-[acyl-carrier protein] synthase: GBSCOH1_1536.
alpha-D-Glucose <=> alpha-D-Glucose 6-phosphate. ATP + alpha-D-Glucose <=> ADP + alpha-D-Glucose 6-phosphate (R01786, EC 2.7.1.2). Catalysed by glucokinase: GBSCOH1_0455.
(S)-3-Hydroxybutanoyl-CoA <=> Acetoacetyl-CoA. (S)-3-Hydroxybutanoyl-CoA + NAD+ <=> Acetoacetyl-CoA + NADH + H+ (R01975, EC 1.1.1.35). Catalysed by 3-hydroxyacyl-CoA dehydrogenase: GBSCOH1_1524.
Bilirubin beta-diglucuronide <=> D-Urobilinogen. Bilirubin beta-diglucuronide + 2 H2O + 3 Reduced acceptor <=> D-Urobilinogen + 2 D-Glucuronate + 3 Acceptor (R04979, EC 3.2.1.31). Catalysed by beta-glucuronidase: GBSCOH1_0625.
(R,R)-Butane-2,3-diol <=> (R)-Acetoin. (R,R)-Butane-2,3-diol + NAD+ <=> (R)-Acetoin + NADH + H+ (R02946, EC 1.1.1.4). Catalysed by meso-butanediol dehydrogenase / (S,S)-butanediol dehydrogenase / diacetyl reductase: GBSCOH1_0509.
(S,S)-Butane-2,3-diol <=> (S)-Acetoin. (S,S)-Butane-2,3-diol + NAD+ <=> (S)-Acetoin + NADH + H+ (R03707, EC 1.1.1.76). Catalysed by meso-butanediol dehydrogenase / (S,S)-butanediol dehydrogenase / diacetyl reductase: GBSCOH1_0509.
5-Phosphoribosylamine <=> 5'-Phosphoribosylglycinamide. ATP + 5-Phosphoribosylamine + Glycine <=> ADP + Orthophosphate + 5'-Phosphoribosylglycinamide (R04144, EC 6.3.4.13). Catalysed by phosphoribosylamine---glycine ligase: GBSCOH1_0042.
5'-Phosphoribosylglycinamide <=> 5'-Phosphoribosyl-N-formylglycinamide. 10-Formyltetrahydrofolate + 5'-Phosphoribosylglycinamide <=> Tetrahydrofolate + 5'-Phosphoribosyl-N-formylglycinamide (R04325, EC 2.1.2.2). Catalysed by phosphoribosylglycinamide formyltransferase 1: GBSCOH1_0027.
5'-Phosphoribosyl-N-formylglycinamide <=> 2-(Formamido)-N1-(5'-phosphoribosyl)acetamidine. ATP + 5'-Phosphoribosyl-N-formylglycinamide + L-Glutamine + H2O <=> ADP + Orthophosphate + 2-(Formamido)-N1-(5'-phosphoribosyl)acetamidine + L-Glutamate (R04463, EC 6.3.5.3). Catalysed by phosphoribosylformylglycinamidine synthase: GBSCOH1_0024.
2-(Formamido)-N1-(5'-phosphoribosyl)acetamidine <=> Aminoimidazole ribotide. ATP + 2-(Formamido)-N1-(5'-phosphoribosyl)acetamidine <=> ADP + Orthophosphate + Aminoimidazole ribotide (R04208, EC 6.3.3.1). Catalysed by phosphoribosylformylglycinamidine cyclo-ligase: GBSCOH1_0026.
Aminoimidazole ribotide <=> 5-Carboxyamino-1-(5-phospho-D-ribosyl)imidazole. ATP + Aminoimidazole ribotide + HCO3- <=> ADP + Orthophosphate + 5-Carboxyamino-1-(5-phospho-D-ribosyl)imidazole (R07404, EC 6.3.4.18). Catalysed by 5-(carboxyamino)imidazole ribonucleotide synthase: GBSCOH1_0044.
5-Carboxyamino-1-(5-phospho-D-ribosyl)imidazole <=> 1-(5-Phospho-D-ribosyl)-5-amino-4-imidazolecarboxylate (R07405, EC 5.4.99.18). Catalysed by 5-(carboxyamino)imidazole ribonucleotide mutase: GBSCOH1_0043.
1-(5-Phospho-D-ribosyl)-5-amino-4-imidazolecarboxylate <=> 1-(5'-Phosphoribosyl)-5-amino-4-(N-succinocarboxamide)-imidazole. ATP + 1-(5-Phospho-D-ribosyl)-5-amino-4-imidazolecarboxylate + L-Aspartate <=> ADP + Orthophosphate + 1-(5'-Phosphoribosyl)-5-amino-4-(N-succinocarboxamide)-imidazole (R04591, EC 6.3.2.6). Catalysed by phosphoribosylaminoimidazole-succinocarboxamide synthase: GBSCOH1_0023.
1-(5'-Phosphoribosyl)-5-amino-4-(N-succinocarboxamide)-imidazole <=> 1-(5'-Phosphoribosyl)-5-amino-4-imidazolecarboxamide. 1-(5'-Phosphoribosyl)-5-amino-4-(N-succinocarboxamide)-imidazole <=> Fumarate + 1-(5'-Phosphoribosyl)-5-amino-4-imidazolecarboxamide (R04559, EC 4.3.2.2). Catalysed by adenylosuccinate lyase: GBSCOH1_0047.
1-(5'-Phosphoribosyl)-5-amino-4-imidazolecarboxamide <=> 1-(5'-Phosphoribosyl)-5-formamido-4-imidazolecarboxamide. 10-Formyltetrahydrofolate + 1-(5'-Phosphoribosyl)-5-amino-4-imidazolecarboxamide <=> Tetrahydrofolate + 1-(5'-Phosphoribosyl)-5-formamido-4-imidazolecarboxamide (R04560, EC 2.1.2.3). Catalysed by phosphoribosylaminoimidazolecarboxamide formyltransferase / IMP cyclohydrolase: GBSCOH1_0029.
(2S,3S)-3-Hydroxy-2-methylbutanoyl-CoA <=> 2-Methylacetoacetyl-CoA. (2S,3S)-3-Hydroxy-2-methylbutanoyl-CoA + NAD+ <=> 2-Methylacetoacetyl-CoA + NADH + H+ (R04203, EC 1.1.1.35). Catalysed by 3-hydroxyacyl-CoA dehydrogenase: GBSCOH1_1524.
N6-Acetyl-LL-2,6-diaminoheptanedioate <=> N-Acetyl-L-2-amino-6-oxopimelate. N6-Acetyl-LL-2,6-diaminoheptanedioate + 2-Oxoglutarate <=> N-Acetyl-L-2-amino-6-oxopimelate + L-Glutamate (R04467, EC 2.6.1.-). Catalysed by aminotransferase: GBSCOH1_0018.
meso-2,3-Butanediol <=> (R)-Acetoin. meso-2,3-Butanediol + NAD+ <=> (R)-Acetoin + NADH + H+ (R10505, EC 1.1.1.-). Catalysed by meso-butanediol dehydrogenase / (S,S)-butanediol dehydrogenase / diacetyl reductase: GBSCOH1_0509.
Links Sinigrin and Sinigrin-6-phosphate. Sinigrin + Protein N(pi)-phospho-L-histidine <=> Sinigrin-6-phosphate + Protein histidine (R13791, EC 2.7.1.-). Catalysed by beta-glucoside PTS system EIICBA component: GBSCOH1_0264, GBSCOH1_0265, GBSCOH1_0717.
UDP-glucose <=> D-Glucose 1-phosphate. UTP + D-Glucose 1-phosphate <=> Diphosphate + UDP-glucose (R00289, EC 2.7.7.9). Catalysed by UTP--glucose-1-phosphate uridylyltransferase: GBSCOH1_0384.
D-Fructose <=> D-Fructose 6-phosphate. ATP + D-Fructose <=> ADP + D-Fructose 6-phosphate (R00760, EC 2.7.1.4). Catalysed by fructokinase: GBSCOH1_1540.
Sucrose <=> D-Fructose. Sucrose + H2O <=> D-Fructose + D-Glucose (R00801, EC 3.2.1.26). Catalysed by beta-fructofuranosidase: GBSCOH1_1542.
Enzyme N6-(dihydrolipoyl)lysine + NAD+ <=> Enzyme N6-(lipoyl)lysine + NADH + H+ (R07618, EC 1.8.1.4). Catalysed by dihydrolipoyl dehydrogenase: GBSCOH1_0808.
Sinigrin-6-phosphate + H2O <=> Allyl isothiocyanate + Sulfate + D-Glucose 6-phosphate (R13792, EC 3.2.1.86). Catalysed by 6-phospho-beta-glucosidase: GBSCOH1_0718, GBSCOH1_1009.

Other genes on the map:
GBSCOH1_1521: pyruvate, phosphate dikinase [K01006; EC 2.7.9.1]
GBSCOH1_0021: fatty acid/phospholipid synthesis protein PlsX [K03621; EC 2.3.1.274]

Modules complete in this genome:
Cysteine biosynthesis, serine => cysteine (M00021)
Riboflavin biosynthesis, plants and bacteria, GTP => riboflavin/FMN/FAD (M00125)
C10-C20 isoprenoid biosynthesis, bacteria (M00364)
Threonine biosynthesis, aspartate => homoserine => threonine (M00018)
dTDP-L-Rha biosynthesis, Glc-1P => dTDP-L-Rha (M00793)
